Biosynthesis of amino acids - Pseudoalteromonas piratica
KEGG pathway pseo01230
Organism: Pseudoalteromonas piratica (Prokaryotes > Bacteria > other Gammaproteobacteria > Pseudoalteromonas)
Genes are placed on KEGG's reference pathway by orthology. The organism may not use every step.
Class: Pathway map

## Valine/isoleucine biosynthesis, pyruvate => valine / 2-oxobutanoate => isoleucine (module M00019, complete in this genome)
Step 1: Pyruvate => (S)-2-Acetolactate. (S)-2-Acetolactate + CO2 <=> 2 Pyruvate (R00226, EC 2.2.1.6). Catalysed by acetolactate synthase I/II/III large subunit: OM33_01730, OM33_18460; acetolactate synthase I/III small subunit: ilvH (OM33_18455); acetolactate synthase II small subunit: OM33_01725.
Step 2: (S)-2-Acetolactate <=> 3-Hydroxy-3-methyl-2-oxobutanoic acid (R05071, EC 1.1.1.86). Catalysed by ketol-acid reductoisomerase: OM33_08205.
Step 3: 3-Hydroxy-3-methyl-2-oxobutanoic acid => (R)-2,3-Dihydroxy-3-methylbutanoate. (R)-2,3-Dihydroxy-3-methylbutanoate + NADP+ <=> 3-Hydroxy-3-methyl-2-oxobutanoic acid + NADPH + H+ (R04440, EC 1.1.1.86). Catalysed by ketol-acid reductoisomerase: OM33_08205.
* Alternative to steps 2-3: (S)-2-Acetolactate => (R)-2,3-Dihydroxy-3-methylbutanoate. (R)-2,3-Dihydroxy-3-methylbutanoate + NADP+ <=> (S)-2-Acetolactate + NADPH + H+ (R04439, EC 1.1.1.86). Catalysed by ketol-acid reductoisomerase: OM33_08205.
Step 4: (R)-2,3-Dihydroxy-3-methylbutanoate => 3-Methyl-2-oxobutanoic acid. (R)-2,3-Dihydroxy-3-methylbutanoate <=> 3-Methyl-2-oxobutanoic acid + H2O (R04441, EC 4.2.1.9). Catalysed by dihydroxy-acid dehydratase: OM33_01715.
Step 5: 3-Methyl-2-oxobutanoic acid <=> L-Valine. L-Valine + 2-Oxoglutarate <=> 3-Methyl-2-oxobutanoic acid + L-Glutamate (R01214, EC 2.6.1.42). Catalysed by branched-chain amino acid aminotransferase: OM33_01720, OM33_18940.
Step 6: New starting compound: 2-Oxobutanoate => (S)-2-Aceto-2-hydroxybutanoate. Pyruvate + 2-Oxobutanoate <=> (S)-2-Aceto-2-hydroxybutanoate + CO2 (R08648, EC 2.2.1.6). Catalysed by acetolactate synthase I/II/III large subunit: OM33_01730, OM33_18460; acetolactate synthase I/III small subunit: ilvH; acetolactate synthase II small subunit: OM33_01725.
Step 7: (S)-2-Aceto-2-hydroxybutanoate <=> (R)-3-Hydroxy-3-methyl-2-oxopentanoate (R05069, EC 1.1.1.86). Catalysed by ketol-acid reductoisomerase: OM33_08205.
Step 8: (R)-3-Hydroxy-3-methyl-2-oxopentanoate => (R)-2,3-Dihydroxy-3-methylpentanoate. (R)-2,3-Dihydroxy-3-methylpentanoate + NADP+ <=> (R)-3-Hydroxy-3-methyl-2-oxopentanoate + NADPH + H+ (R05068, EC 1.1.1.86). Catalysed by ketol-acid reductoisomerase: OM33_08205.
Step 9: (R)-2,3-Dihydroxy-3-methylpentanoate => (S)-3-Methyl-2-oxopentanoic acid. (R)-2,3-Dihydroxy-3-methylpentanoate <=> (S)-3-Methyl-2-oxopentanoic acid + H2O (R05070, EC 4.2.1.9). Catalysed by dihydroxy-acid dehydratase: OM33_01715.
Step 10: (S)-3-Methyl-2-oxopentanoic acid <=> L-Isoleucine. L-Isoleucine + 2-Oxoglutarate <=> (S)-3-Methyl-2-oxopentanoic acid + L-Glutamate (R02199, EC 2.6.1.42). Catalysed by branched-chain amino acid aminotransferase: OM33_01720, OM33_18940.

## Lysine biosynthesis, succinyl-DAP pathway, aspartate => lysine (module M00016, complete in this genome)
Step 1: L-Aspartate => 4-Phospho-L-aspartate. ATP + L-Aspartate <=> ADP + 4-Phospho-L-aspartate (R00480, EC 2.7.2.4). Catalysed by aspartate kinase: OM33_11815, OM33_13350; bifunctional aspartokinase / homoserine dehydrogenase 1: thrA (OM33_06670); bifunctional aspartokinase / homoserine dehydrogenase 2: OM33_01465.
Step 2: 4-Phospho-L-aspartate => L-Aspartate 4-semialdehyde. L-Aspartate 4-semialdehyde + Orthophosphate + NADP+ <=> 4-Phospho-L-aspartate + NADPH + H+ (R02291, EC 1.2.1.11). Catalysed by aspartate-semialdehyde dehydrogenase: OM33_13040, OM33_18655.
Step 3: L-Aspartate 4-semialdehyde => (2S,4S)-4-Hydroxy-2,3,4,5-tetrahydrodipicolinate. L-Aspartate 4-semialdehyde + Pyruvate <=> (2S,4S)-4-Hydroxy-2,3,4,5-tetrahydrodipicolinate + H2O (R10147, EC 4.3.3.7). Catalysed by 4-hydroxy-tetrahydrodipicolinate synthase: OM33_01755, OM33_18855.
Step 4: (2S,4S)-4-Hydroxy-2,3,4,5-tetrahydrodipicolinate => 2,3,4,5-Tetrahydrodipicolinate. 2,3,4,5-Tetrahydrodipicolinate + NAD+ + H2O <=> (2S,4S)-4-Hydroxy-2,3,4,5-tetrahydrodipicolinate + NADH + H+ (R04198, EC 1.17.1.8). Catalysed by 4-hydroxy-tetrahydrodipicolinate reductase: OM33_20595. Alternatively: 2,3,4,5-Tetrahydrodipicolinate + NADP+ + H2O <=> (2S,4S)-4-Hydroxy-2,3,4,5-tetrahydrodipicolinate + NADPH + H+ (R04199, EC 1.17.1.8). Catalysed by 4-hydroxy-tetrahydrodipicolinate reductase: OM33_20595.
Step 5: 2,3,4,5-Tetrahydrodipicolinate => N-Succinyl-2-L-amino-6-oxoheptanedioate. Succinyl-CoA + 2,3,4,5-Tetrahydrodipicolinate + H2O <=> CoA + N-Succinyl-2-L-amino-6-oxoheptanedioate (R04365, EC 2.3.1.117). Catalysed by 2,3,4,5-tetrahydropyridine-2,6-dicarboxylate N-succinyltransferase: OM33_01760, dapD (OM33_12840).
Step 6: N-Succinyl-2-L-amino-6-oxoheptanedioate => N-Succinyl-LL-2,6-diaminoheptanedioate. N-Succinyl-LL-2,6-diaminoheptanedioate + 2-Oxoglutarate <=> N-Succinyl-2-L-amino-6-oxoheptanedioate + L-Glutamate (R04475, EC 2.6.1.17). Catalysed by acetylornithine/N-succinyldiaminopimelate aminotransferase: OM33_01380, OM33_18805.
Step 7: N-Succinyl-LL-2,6-diaminoheptanedioate => LL-2,6-Diaminoheptanedioate. N-Succinyl-LL-2,6-diaminoheptanedioate + H2O <=> Succinate + LL-2,6-Diaminoheptanedioate (R02734, EC 3.5.1.18). Catalysed by succinyl-diaminopimelate desuccinylase: OM33_09665.
Step 8: LL-2,6-Diaminoheptanedioate <=> meso-2,6-Diaminoheptanedioate (R02735, EC 5.1.1.7). Catalysed by diaminopimelate epimerase: dapF (OM33_03455).
Step 9: meso-2,6-Diaminoheptanedioate => L-Lysine. meso-2,6-Diaminoheptanedioate <=> L-Lysine + CO2 (R00451, EC 4.1.1.20). Catalysed by diaminopimelate decarboxylase: OM33_01765, OM33_03460.

## Methionine biosynthesis, aspartate => homoserine => methionine (module M00017, complete in this genome)
Step 1: L-Aspartate => 4-Phospho-L-aspartate. Reaction R00480 (OM33_11815, OM33_13350, thrA, OM33_01465), as in step 1 of module M00016.
Step 2: 4-Phospho-L-aspartate => L-Aspartate 4-semialdehyde. Reaction R02291 (OM33_13040, OM33_18655), as in step 2 of module M00016.
Step 3: L-Aspartate 4-semialdehyde => L-Homoserine. L-Homoserine + NAD+ <=> L-Aspartate 4-semialdehyde + NADH + H+ (R01773, EC 1.1.1.3). Catalysed by bifunctional aspartokinase / homoserine dehydrogenase 1: thrA; bifunctional aspartokinase / homoserine dehydrogenase 2: OM33_01465. Alternatively: L-Homoserine + NADP+ <=> L-Aspartate 4-semialdehyde + NADPH + H+ (R01775, EC 1.1.1.3). Catalysed by bifunctional aspartokinase / homoserine dehydrogenase 1: thrA; bifunctional aspartokinase / homoserine dehydrogenase 2: OM33_01465.
Step 4: L-Homoserine => O-Succinyl-L-homoserine. Succinyl-CoA + L-Homoserine <=> CoA + O-Succinyl-L-homoserine (R01777, EC 2.3.1.46). Catalysed by homoserine O-acetyltransferase/O-succinyltransferase: OM33_15540; homoserine O-succinyltransferase/O-acetyltransferase: OM33_00085.
Step 5: O-Succinyl-L-homoserine => L-Cystathionine. O-Succinyl-L-homoserine + L-Cysteine <=> L-Cystathionine + Succinate (R03260, EC 2.5.1.48). Catalysed by cystathionine gamma-synthase: OM33_01470.
Step 6: From the product of step 3: L-Homoserine => O-Phospho-L-homoserine. ATP + L-Homoserine <=> ADP + O-Phospho-L-homoserine (R01771, EC 2.7.1.39). Catalysed by homoserine kinase: OM33_06675.
Step 7: O-Phospho-L-homoserine => L-Cystathionine. Reaction R13363. No gene is listed for this step.
Step 8: L-Cystathionine => L-Homocysteine. L-Cystathionine + H2O <=> L-Homocysteine + Ammonia + Pyruvate (R01286, EC 4.4.1.13). Catalysed by cysteine-S-conjugate beta-lyase: OM33_11625.
Step 9: L-Homocysteine => L-Methionine. 5-Methyltetrahydrofolate + L-Homocysteine <=> Tetrahydrofolate + L-Methionine (R00946, EC 2.1.1.13). Catalysed by 5-methyltetrahydrofolate--homocysteine methyltransferase: OM33_00075. Alternatively: 5-Methyltetrahydropteroyltri-L-glutamate + L-Homocysteine <=> Tetrahydropteroyltri-L-glutamate + L-Methionine (R04405, EC 2.1.1.14). Catalysed by 5-methyltetrahydropteroyltriglutamate--homocysteine methyltransferase: OM33_16825.

## Histidine biosynthesis, PRPP => histidine (module M00026, complete in this genome)
Step 1: 5-Phospho-alpha-D-ribose 1-diphosphate => 1-(5-Phospho-D-ribosyl)-ATP. 1-(5-Phospho-D-ribosyl)-ATP + Diphosphate <=> ATP + 5-Phospho-alpha-D-ribose 1-diphosphate (R01071, EC 2.4.2.17). Catalysed by ATP phosphoribosyltransferase: hisG (OM33_18430).
Step 2: 1-(5-Phospho-D-ribosyl)-ATP => Phosphoribosyl-AMP. 1-(5-Phospho-D-ribosyl)-ATP + H2O <=> Phosphoribosyl-AMP + Diphosphate (R04035, EC 3.6.1.31). Catalysed by phosphoribosyl-AMP cyclohydrolase / phosphoribosyl-ATP pyrophosphohydrolase: OM33_18395.
Step 3: Phosphoribosyl-AMP => 5-(5-Phospho-D-ribosylaminoformimino)-1-(5-phosphoribosyl)-imidazole-4-carboxamide. Phosphoribosyl-AMP + H2O <=> 5-(5-Phospho-D-ribosylaminoformimino)-1-(5-phosphoribosyl)-imidazole-4-carboxamide (R04037, EC 3.5.4.19). Catalysed by phosphoribosyl-AMP cyclohydrolase / phosphoribosyl-ATP pyrophosphohydrolase: OM33_18395.
Step 4: 5-(5-Phospho-D-ribosylaminoformimino)-1-(5-phosphoribosyl)-imidazole-4-carboxamide <=> N-(5'-Phospho-D-1'-ribulosylformimino)-5-amino-1-(5''-phospho-D-ribosyl)-4-imidazolecarboxamide (R04640, EC 5.3.1.16). Catalysed by phosphoribosylformimino-5-aminoimidazole carboxamide ribotide isomerase: OM33_18405.
Step 5: N-(5'-Phospho-D-1'-ribulosylformimino)-5-amino-1-(5''-phospho-D-ribosyl)-4-imidazolecarboxamide => D-erythro-1-(Imidazol-4-yl)glycerol 3-phosphate. N-(5'-Phospho-D-1'-ribulosylformimino)-5-amino-1-(5''-phospho-D-ribosyl)-4-imidazolecarboxamide + L-Glutamine <=> D-erythro-1-(Imidazol-4-yl)glycerol 3-phosphate + 1-(5'-Phosphoribosyl)-5-amino-4-imidazolecarboxamide + L-Glutamate (R04558, EC 4.3.2.10). Catalysed by imidazole glycerol-phosphate synthase subunit HisF: OM33_18400; imidazole glycerol-phosphate synthase subunit HisH: OM33_18410.
Step 6: D-erythro-1-(Imidazol-4-yl)glycerol 3-phosphate => 3-(Imidazol-4-yl)-2-oxopropyl phosphate. D-erythro-1-(Imidazol-4-yl)glycerol 3-phosphate <=> 3-(Imidazol-4-yl)-2-oxopropyl phosphate + H2O (R03457, EC 4.2.1.19). Catalysed by imidazoleglycerol-phosphate dehydratase / histidinol-phosphatase: OM33_18415.
Step 7: 3-(Imidazol-4-yl)-2-oxopropyl phosphate => L-Histidinol phosphate. L-Histidinol phosphate + 2-Oxoglutarate <=> 3-(Imidazol-4-yl)-2-oxopropyl phosphate + L-Glutamate (R03243, EC 2.6.1.9). Catalysed by histidinol-phosphate aminotransferase: OM33_18420.
Step 8: L-Histidinol phosphate => L-Histidinol. L-Histidinol phosphate + H2O <=> L-Histidinol + Orthophosphate (R03013, EC 3.1.3.15). Catalysed by imidazoleglycerol-phosphate dehydratase / histidinol-phosphatase: OM33_18415.
Step 9: L-Histidinol => L-Histidinal. L-Histidinol + NAD+ <=> L-Histidinal + NADH + H+ (R03012, EC 1.1.1.23). Catalysed by histidinol dehydrogenase: hisD (OM33_18425).
Step 10: L-Histidinal => L-Histidine. L-Histidinal + H2O + NAD+ <=> L-Histidine + NADH + H+ (R01163, EC 1.1.1.23). Catalysed by histidinol dehydrogenase: hisD.

## Shikimate pathway, phosphoenolpyruvate + erythrose-4P => chorismate (module M00022, complete in this genome)
Step 1: Phosphoenolpyruvate + D-Erythrose 4-phosphate => 2-Dehydro-3-deoxy-D-arabino-heptonate 7-phosphate. Phosphoenolpyruvate + D-Erythrose 4-phosphate + H2O <=> 2-Dehydro-3-deoxy-D-arabino-heptonate 7-phosphate + Orthophosphate (R01826, EC 2.5.1.54). Catalysed by 3-deoxy-7-phosphoheptulonate synthase: OM33_15125.
Step 2: 2-Dehydro-3-deoxy-D-arabino-heptonate 7-phosphate => 3-Dehydroquinate. 2-Dehydro-3-deoxy-D-arabino-heptonate 7-phosphate <=> 3-Dehydroquinate + Orthophosphate (R03083, EC 4.2.3.4). Catalysed by 3-dehydroquinate synthase: OM33_01425.
Step 3: 3-Dehydroquinate => 3-Dehydroshikimate. 3-Dehydroquinate <=> 3-Dehydroshikimate + H2O (R03084, EC 4.2.1.10). Catalysed by 3-dehydroquinate dehydratase II: OM33_01210.
Step 4: 3-Dehydroshikimate => Shikimate. Shikimate + NADP+ <=> 3-Dehydroshikimate + NADPH + H+ (R02413, EC 1.1.1.25). Catalysed by shikimate dehydrogenase: OM33_03370.
Step 5: Shikimate => Shikimate 3-phosphate. ATP + Shikimate <=> ADP + Shikimate 3-phosphate (R02412, EC 2.7.1.71). Catalysed by shikimate kinase: aroK (OM33_01430).
Step 6: Shikimate 3-phosphate => 5-O-(1-Carboxyvinyl)-3-phosphoshikimate. Phosphoenolpyruvate + Shikimate 3-phosphate <=> Orthophosphate + 5-O-(1-Carboxyvinyl)-3-phosphoshikimate (R03460, EC 2.5.1.19). Catalysed by 3-phosphoshikimate 1-carboxyvinyltransferase: OM33_10625.
Step 7: 5-O-(1-Carboxyvinyl)-3-phosphoshikimate => Chorismate. 5-O-(1-Carboxyvinyl)-3-phosphoshikimate <=> Chorismate + Orthophosphate (R01714, EC 4.2.3.5). Catalysed by chorismate synthase: OM33_07350.

## Tryptophan biosynthesis, chorismate => tryptophan (module M00023, complete in this genome)
Step 1: Chorismate => Anthranilate. Chorismate + Ammonia <=> Anthranilate + Pyruvate + H2O (R00985, EC 4.1.3.27). Catalysed by anthranilate synthase component I: OM33_09455; anthranilate synthase component II: OM33_01390, OM33_09450. Alternatively: Chorismate + L-Glutamine <=> Anthranilate + Pyruvate + L-Glutamate (R00986, EC 4.1.3.27). Catalysed by anthranilate synthase component I: OM33_09455; anthranilate synthase component II: OM33_01390, OM33_09450.
Step 2: Anthranilate => N-(5-Phospho-D-ribosyl)anthranilate. N-(5-Phospho-D-ribosyl)anthranilate + Diphosphate <=> Anthranilate + 5-Phospho-alpha-D-ribose 1-diphosphate (R01073, EC 2.4.2.18). Catalysed by anthranilate phosphoribosyltransferase: OM33_09445.
Step 3: N-(5-Phospho-D-ribosyl)anthranilate <=> 1-(2-Carboxyphenylamino)-1-deoxy-D-ribulose 5-phosphate (R03509, EC 5.3.1.24). Catalysed by indole-3-glycerol phosphate synthase / phosphoribosylanthranilate isomerase: OM33_09440.
Step 4: 1-(2-Carboxyphenylamino)-1-deoxy-D-ribulose 5-phosphate => Indoleglycerol phosphate. 1-(2-Carboxyphenylamino)-1-deoxy-D-ribulose 5-phosphate <=> Indoleglycerol phosphate + CO2 + H2O (R03508, EC 4.1.1.48). Catalysed by indole-3-glycerol phosphate synthase / phosphoribosylanthranilate isomerase: OM33_09440.
Step 5: Indoleglycerol phosphate => L-Tryptophan. L-Serine + Indoleglycerol phosphate <=> L-Tryptophan + D-Glyceraldehyde 3-phosphate + H2O (R02722, EC 4.2.1.20). Catalysed by tryptophan synthase alpha chain: OM33_09430; tryptophan synthase beta chain: OM33_09435.

## Glycolysis, core module involving three-carbon compounds (module M00002, complete in this genome)
Step 1: Glycerone phosphate <=> D-Glyceraldehyde 3-phosphate. D-Glyceraldehyde 3-phosphate <=> Glycerone phosphate (R01015, EC 5.3.1.1). Catalysed by triosephosphate isomerase (TIM): OM33_08345.
Step 2: D-Glyceraldehyde 3-phosphate <=> 3-Phospho-D-glyceroyl phosphate. D-Glyceraldehyde 3-phosphate + Orthophosphate + NAD+ <=> 3-Phospho-D-glyceroyl phosphate + NADH + H+ (R01061, EC 1.2.1.12). Catalysed by glyceraldehyde 3-phosphate dehydrogenase (phosphorylating): gapA (OM33_09870), OM33_11480.
Step 3: 3-Phospho-D-glyceroyl phosphate <=> 3-Phospho-D-glycerate. ATP + 3-Phospho-D-glycerate <=> ADP + 3-Phospho-D-glyceroyl phosphate (R01512, EC 2.7.2.3). Catalysed by phosphoglycerate kinase: OM33_05795.
Step 4: 3-Phospho-D-glycerate <=> 2-Phospho-D-glycerate. 2-Phospho-D-glycerate <=> 3-Phospho-D-glycerate (R01518, EC 5.4.2.12). Catalysed by 2,3-bisphosphoglycerate-independent phosphoglycerate mutase: OM33_13975.
Step 5: 2-Phospho-D-glycerate <=> Phosphoenolpyruvate. 2-Phospho-D-glycerate <=> Phosphoenolpyruvate + H2O (R00658, EC 4.2.1.11). Catalysed by enolase 1/2/3: eno (OM33_06945).
Step 6: Phosphoenolpyruvate => Pyruvate. ATP + Pyruvate <=> ADP + Phosphoenolpyruvate (R00200, EC 2.7.1.40). Catalysed by pyruvate kinase: OM33_11220.

## Ornithine biosynthesis, glutamate => ornithine (module M00028, complete in this genome)
Step 1: L-Glutamate => N-Acetyl-L-glutamate. Acetyl-CoA + L-Glutamate <=> CoA + N-Acetyl-L-glutamate (R00259, EC 2.3.1.1). Catalysed by argininosuccinate lyase / amino-acid N-acetyltransferase: OM33_06490.
Step 2: N-Acetyl-L-glutamate => N-Acetyl-L-glutamate 5-phosphate. ATP + N-Acetyl-L-glutamate <=> ADP + N-Acetyl-L-glutamate 5-phosphate (R02649, EC 2.7.2.8). Catalysed by acetylglutamate kinase: OM33_06475.
Step 3: N-Acetyl-L-glutamate 5-phosphate => N-Acetyl-L-glutamate 5-semialdehyde. N-Acetyl-L-glutamate 5-semialdehyde + Orthophosphate + NADP+ <=> N-Acetyl-L-glutamate 5-phosphate + NADPH + H+ (R03443, EC 1.2.1.38). Catalysed by N-acetyl-gamma-glutamyl-phosphate reductase: OM33_06470.
Step 4: N-Acetyl-L-glutamate 5-semialdehyde => N-Acetylornithine. N-Acetylornithine + 2-Oxoglutarate <=> N-Acetyl-L-glutamate 5-semialdehyde + L-Glutamate (R02283, EC 2.6.1.11). Catalysed by acetylornithine/N-succinyldiaminopimelate aminotransferase: OM33_01380, OM33_18805.
Step 5: N-Acetylornithine => L-Ornithine. N-Acetylornithine + H2O <=> Acetate + L-Ornithine (R00669, EC 3.5.1.16). Catalysed by acetylornithine deacetylase: OM33_06465.

## Pentose phosphate pathway, non-oxidative phase, fructose-6P => ribose-5P (module M00007, complete in this genome)
Step 1: D-Fructose 6-phosphate + D-Glyceraldehyde 3-phosphate <=> D-Erythrose 4-phosphate + D-Xylulose 5-phosphate (R01067, EC 2.2.1.1). Catalysed by transketolase: OM33_05760.
Step 2: D-Erythrose 4-phosphate + D-Fructose 6-phosphate <=> Sedoheptulose 7-phosphate + D-Glyceraldehyde 3-phosphate. Sedoheptulose 7-phosphate + D-Glyceraldehyde 3-phosphate <=> D-Erythrose 4-phosphate + D-Fructose 6-phosphate (R08575, EC 2.2.1.2). Catalysed by transaldolase: OM33_06705.
Step 3: Sedoheptulose 7-phosphate + D-Glyceraldehyde 3-phosphate <=> D-Ribose 5-phosphate + D-Xylulose 5-phosphate (R01641, EC 2.2.1.1). Catalysed by transketolase: OM33_05760.
Step 4: D-Xylulose 5-phosphate <=> D-Ribulose 5-phosphate. D-Ribulose 5-phosphate <=> D-Xylulose 5-phosphate (R01529, EC 5.1.3.1). Catalysed by ribulose-phosphate 3-epimerase: OM33_01400.
Step 5: D-Ribulose 5-phosphate <=> D-Ribose 5-phosphate. D-Ribose 5-phosphate <=> D-Ribulose 5-phosphate (R01056, EC 5.3.1.6). Catalysed by ribose 5-phosphate isomerase A: OM33_14600.

## Citrate cycle, first carbon oxidation, oxaloacetate => 2-oxoglutarate (module M00010, complete in this genome)
Step 1: Oxaloacetate + Acetyl-CoA => Citrate. Citrate + CoA <=> Acetyl-CoA + H2O + Oxaloacetate (R00351, EC 2.3.3.1, 2.3.3.5). Catalysed by citrate synthase: gltA (OM33_10970); 2-methylcitrate synthase: OM33_11285.
Step 2: Citrate => Isocitrate. Citrate <=> cis-Aconitate + H2O (R01325, EC 4.2.1.3). Catalysed by aconitate hydratase 2 / 2-methylisocitrate dehydratase: OM33_17740. Then: Isocitrate <=> cis-Aconitate + H2O (R01900, EC 4.2.1.3). Catalysed by aconitate hydratase 2 / 2-methylisocitrate dehydratase: OM33_17740. Alternatively: Citrate <=> Isocitrate (R01324, EC 4.2.1.3). Catalysed by aconitate hydratase 2 / 2-methylisocitrate dehydratase: OM33_17740.
Step 3: Isocitrate => 2-Oxoglutarate. Isocitrate + NADP+ <=> Oxalosuccinate + NADPH + H+ (R01899, EC 1.1.1.42). Catalysed by isocitrate dehydrogenase: OM33_10250, OM33_10360. Then: Oxalosuccinate <=> 2-Oxoglutarate + CO2 (R00268, EC 1.1.1.42). Catalysed by isocitrate dehydrogenase: OM33_10250, OM33_10360. Alternatively: Isocitrate + NADP+ <=> 2-Oxoglutarate + CO2 + NADPH + H+ (R00267, EC 1.1.1.42). Catalysed by isocitrate dehydrogenase: OM33_10250, OM33_10360. Alternatively: Isocitrate + NAD+ <=> 2-Oxoglutarate + CO2 + NADH + H+ (R00709, EC 1.1.1.41). Catalysed by isocitrate dehydrogenase (NAD+): OM33_18470.

## Serine biosynthesis, glycerate-3P => serine (module M00020, complete in this genome)
Step 1: 3-Phospho-D-glycerate <=> 3-Phosphonooxypyruvate. 3-Phospho-D-glycerate + NAD+ <=> 3-Phosphonooxypyruvate + NADH + H+ (R01513, EC 1.1.1.95). Catalysed by D-3-phosphoglycerate dehydrogenase / 2-oxoglutarate reductase: OM33_14605.
Step 2: 3-Phosphonooxypyruvate <=> O-Phospho-L-serine. O-Phospho-L-serine + 2-Oxoglutarate <=> 3-Phosphonooxypyruvate + L-Glutamate (R04173, EC 2.6.1.52). Catalysed by phosphoserine aminotransferase: OM33_10620.
Step 3: O-Phospho-L-serine => L-Serine. O-Phospho-L-serine + H2O <=> L-Serine + Orthophosphate (R00582, EC 3.1.3.3). Catalysed by phosphoserine phosphatase: OM33_14620.

## Proline biosynthesis, glutamate => proline (module M00015, complete in this genome)
Step 1: L-Glutamate => L-Glutamyl 5-phosphate. ATP + L-Glutamate <=> ADP + L-Glutamyl 5-phosphate (R00239, EC 2.7.2.11). Catalysed by glutamate 5-kinase: OM33_05935, OM33_21850.
Step 2: L-Glutamyl 5-phosphate => L-Glutamate 5-semialdehyde. L-Glutamate 5-semialdehyde + Orthophosphate + NADP+ <=> L-Glutamyl 5-phosphate + NADPH + H+ (R03313, EC 1.2.1.41). Catalysed by glutamate-5-semialdehyde dehydrogenase: OM33_05940.
Step 3: L-Glutamate 5-semialdehyde => (S)-1-Pyrroline-5-carboxylate. L-Glutamate 5-semialdehyde <=> (S)-1-Pyrroline-5-carboxylate + H2O (R03314). Non-enzymatic.
Step 4: (S)-1-Pyrroline-5-carboxylate => L-Proline. L-Proline + NADP+ <=> (S)-1-Pyrroline-5-carboxylate + NADPH + H+ (R01251, EC 1.5.1.2). Catalysed by pyrroline-5-carboxylate reductase: OM33_13770.

## Arginine biosynthesis, ornithine => arginine (module M00844, complete in this genome)
Step 1: Carbamoyl phosphate + L-Ornithine => L-Citrulline. Carbamoyl phosphate + L-Ornithine <=> Orthophosphate + L-Citrulline (R01398, EC 2.1.3.3). Catalysed by ornithine carbamoyltransferase: OM33_06480.
Step 2: L-Citrulline + L-Aspartate => N-(L-Arginino)succinate. ATP + L-Citrulline + L-Aspartate <=> AMP + Diphosphate + N-(L-Arginino)succinate (R01954, EC 6.3.4.5). Catalysed by argininosuccinate synthase: OM33_06485.
Step 3: N-(L-Arginino)succinate => L-Arginine + Fumarate. N-(L-Arginino)succinate <=> Fumarate + L-Arginine (R01086, EC 4.3.2.1). Catalysed by argininosuccinate lyase / amino-acid N-acetyltransferase: OM33_06490.

## Cysteine biosynthesis, serine => cysteine (module M00021, complete in this genome)
Step 1: L-Serine => O-Acetyl-L-serine. L-Serine + Acetyl-CoA <=> O-Acetyl-L-serine + CoA (R00586, EC 2.3.1.30). Catalysed by serine O-acetyltransferase: cysE (OM33_14715).
Step 2: O-Acetyl-L-serine + Hydrogen sulfide => L-Cysteine. O-Acetyl-L-serine + Hydrogen sulfide <=> L-Cysteine + Acetate (R00897, EC 2.5.1.47). Catalysed by cysteine synthase: OM33_11580.

## Phenylalanine biosynthesis, chorismate => phenylpyruvate => phenylalanine (module M00024, partly present)
Step 1: Chorismate <=> Prephenate (R01715, EC 5.4.99.5). Catalysed by chorismate mutase / prephenate dehydratase: OM33_07625; chorismate mutase / prephenate dehydrogenase: tyrA (OM33_07620).
Step 2: Prephenate => Phenylpyruvate. Prephenate <=> Phenylpyruvate + H2O + CO2 (R01373, EC 4.2.1.51). Catalysed by chorismate mutase / prephenate dehydratase: OM33_07625.
Step 3: Phenylpyruvate => L-Phenylalanine. L-Phenylalanine + 2-Oxoglutarate <=> Phenylpyruvate + L-Glutamate (R00694, EC 2.6.1.1, 2.6.1.9). Catalysed by aspartate aminotransferase: OM33_07655; histidinol-phosphate aminotransferase: OM33_18420.

## Tyrosine biosynthesis, chorismate => HPP => tyrosine (module M00025, partly present)
Step 1: Chorismate => Prephenate. Reaction R01715 (OM33_07625, tyrA), as in step 1 of module M00024.
Step 2: Prephenate => 3-(4-Hydroxyphenyl)pyruvate. Prephenate + NAD+ <=> 3-(4-Hydroxyphenyl)pyruvate + CO2 + NADH + H+ (R01728, EC 1.3.1.12). Catalysed by chorismate mutase / prephenate dehydrogenase: tyrA.
Step 3: 3-(4-Hydroxyphenyl)pyruvate => L-Tyrosine. L-Tyrosine + 2-Oxoglutarate <=> 3-(4-Hydroxyphenyl)pyruvate + L-Glutamate (R00734, EC 2.6.1.1, 2.6.1.9). Catalysed by aspartate aminotransferase: OM33_07655; histidinol-phosphate aminotransferase: OM33_18420.

## Isoleucine biosynthesis, pyruvate => 2-oxobutanoate (module M00535, partly present)
Step 1: Pyruvate => (R)-2-Methylmalate. Reaction R07399. No gene is listed for this step.
Step 2: (R)-2-Methylmalate => 2-Methylmaleate. (R)-2-Methylmalate <=> 2-Methylmaleate + H2O (R03896, EC 4.2.1.35). Catalysed by 3-isopropylmalate/(R)-2-methylmalate dehydratase large subunit: OM33_04575; 3-isopropylmalate/(R)-2-methylmalate dehydratase small subunit: OM33_04580.
Step 3: 2-Methylmaleate => D-erythro-3-Methylmalate. 2-Methylmaleate + H2O <=> D-erythro-3-Methylmalate (R03898, EC 4.2.1.35). Catalysed by 3-isopropylmalate/(R)-2-methylmalate dehydratase large subunit: OM33_04575; 3-isopropylmalate/(R)-2-methylmalate dehydratase small subunit: OM33_04580.
Step 4: D-erythro-3-Methylmalate => 2-Oxobutanoate. 2-Oxobutanoate + CO2 + NADH + H+ <=> D-erythro-3-Methylmalate + NAD+ (R00994, EC 1.1.1.85). Catalysed by 3-isopropylmalate dehydrogenase: OM33_04570.

## Formaldehyde assimilation, ribulose monophosphate pathway (module M00345, partly present)
Step 1: D-Ribulose 5-phosphate + Formaldehyde <=> D-arabino-Hex-3-ulose 6-phosphate. Reaction R05338. No gene is listed for this step.
Step 2: D-arabino-Hex-3-ulose 6-phosphate <=> D-Fructose 6-phosphate. Reaction R05339. No gene is listed for this step.
Step 3: D-Fructose 6-phosphate <=> D-Fructose 1,6-bisphosphate. ATP + D-Fructose 6-phosphate <=> ADP + D-Fructose 1,6-bisphosphate (R00756, EC 2.7.1.11). Catalysed by 6-phosphofructokinase 1: OM33_10175.
Step 4: D-Fructose 1,6-bisphosphate <=> D-Glyceraldehyde 3-phosphate. D-Fructose 1,6-bisphosphate <=> Glycerone phosphate + D-Glyceraldehyde 3-phosphate (R01068, EC 4.1.2.13). Catalysed by fructose-bisphosphate aldolase, class II: OM33_05800.

## Further reactions
* N-Acetyl-L-citrulline => L-Citrulline. N-Acetyl-L-citrulline + H2O <=> Acetate + L-Citrulline (R09107, EC 3.5.1.16). Catalysed by acetylornithine deacetylase: OM33_06465.
* L-Threonine => 2-Oxobutanoate. L-Threonine <=> 2-Oxobutanoate + Ammonia (R00996, EC 4.3.1.19). Catalysed by threonine dehydratase: OM33_01710.
* L-Methionine => S-Adenosyl-L-methionine. Orthophosphate + Diphosphate + S-Adenosyl-L-methionine <=> ATP + L-Methionine + H2O (R00177, EC 2.5.1.6). Catalysed by S-adenosylmethionine synthetase: OM33_05755, OM33_18200.
* S-Adenosyl-L-homocysteine => S-Ribosyl-L-homocysteine. S-Adenosyl-L-homocysteine + H2O <=> S-Ribosyl-L-homocysteine + Adenine (R00194, EC 3.2.2.9). Catalysed by adenosylhomocysteine nucleosidase: OM33_13265.
* O-Phospho-L-homoserine => L-Threonine. O-Phospho-L-homoserine + H2O <=> L-Threonine + Orthophosphate (R01466, EC 4.2.3.1). Catalysed by threonine synthase: OM33_06680.
* L-Arogenate => L-Phenylalanine. L-Arogenate <=> L-Phenylalanine + H2O + CO2 (R00691, EC 4.2.1.51). Catalysed by chorismate mutase / prephenate dehydratase: OM33_07625.
* D-Ribose 5-phosphate => 5-Phospho-alpha-D-ribose 1-diphosphate. ATP + D-Ribose 5-phosphate <=> AMP + 5-Phospho-alpha-D-ribose 1-diphosphate (R01049, EC 2.7.6.1). Catalysed by ribose-phosphate pyrophosphokinase: OM33_14175, OM33_17960.
* 3-Methyl-2-oxobutanoic acid => alpha-Isopropylmalate. alpha-Isopropylmalate + CoA <=> Acetyl-CoA + 3-Methyl-2-oxobutanoic acid + H2O (R01213, EC 2.3.3.13). Catalysed by 2-isopropylmalate synthase: OM33_04565.
* alpha-Isopropylmalate => (2R,3S)-3-Isopropylmalate. (2R,3S)-3-Isopropylmalate <=> alpha-Isopropylmalate (R10170, EC 4.2.1.33). Catalysed by 3-isopropylmalate/(R)-2-methylmalate dehydratase large subunit: OM33_04575; 3-isopropylmalate/(R)-2-methylmalate dehydratase small subunit: OM33_04580.
* (2R,3S)-3-Isopropylmalate => 4-Methyl-2-oxopentanoate. (2R,3S)-3-Isopropylmalate + NAD+ <=> 4-Methyl-2-oxopentanoate + CO2 + NADH + H+ (R10052, EC 1.1.1.85). Catalysed by 3-isopropylmalate dehydrogenase: OM33_04570.
* L-Aspartate <=> Oxaloacetate. L-Aspartate + 2-Oxoglutarate <=> Oxaloacetate + L-Glutamate (R00355, EC 2.6.1.1). Catalysed by aspartate aminotransferase: OM33_07655.
* L-Aspartate => L-Asparagine. ATP + L-Aspartate + L-Glutamine + H2O <=> AMP + Diphosphate + L-Asparagine + L-Glutamate (R00578, EC 6.3.5.4). Catalysed by asparagine synthase (glutamine-hydrolysing): asnB (OM33_10675).
* L-Glutamate => L-Glutamine. ATP + L-Glutamate + Ammonia <=> ADP + Orthophosphate + L-Glutamine (R00253, EC 6.3.1.2). Catalysed by glutamine synthetase: glnA (OM33_01790).
* L-Glutamine => L-Glutamate. 2 L-Glutamate + NADP+ <=> L-Glutamine + 2-Oxoglutarate + NADPH + H+ (R00114, EC 1.4.1.13). Catalysed by glutamate synthase (NADPH) large chain: gltB (OM33_09235); glutamate synthase (NADPH) small chain: OM33_09240.
* L-Threonine <=> Glycine. L-Threonine <=> Glycine + Acetaldehyde (R00751, EC 4.1.2.48). Catalysed by threonine aldolase: OM33_15805.
* Glycine <=> L-Serine. 5,10-Methylenetetrahydrofolate + Glycine + H2O <=> Tetrahydrofolate + L-Serine (R00945, EC 2.1.2.1). Catalysed by glycine hydroxymethyltransferase: glyA (OM33_13600).
* L-Serine => Pyruvate. L-Serine <=> Pyruvate + Ammonia (R00220, EC 4.3.1.17, 4.3.1.19). Catalysed by L-serine dehydratase: OM33_09310; threonine dehydratase: OM33_01710.
* 2-Oxoglutarate <=> L-Glutamate. L-Alanine + 2-Oxoglutarate <=> Pyruvate + L-Glutamate (R00258, EC 2.6.1.2). Catalysed by alanine-synthesizing transaminase: OM33_09655.
* (S)-1-Pyrroline-5-carboxylate => L-Proline. L-Proline + NAD+ <=> (S)-1-Pyrroline-5-carboxylate + NADH + H+ (R01248, EC 1.5.1.2). Catalysed by pyrroline-5-carboxylate reductase: OM33_13770.
* O-Phospho-L-serine => L-Cysteine. O-Phospho-L-serine + Hydrogen sulfide <=> L-Cysteine + Orthophosphate (R07274, EC 2.5.1.47). Catalysed by cysteine synthase: OM33_11580.
* L-Phenylalanine => L-Tyrosine. Tetrahydrobiopterin + L-Phenylalanine + Oxygen <=> Dihydrobiopterin + L-Tyrosine + H2O (R01795, EC 1.14.16.1). Catalysed by phenylalanine-4-hydroxylase: phhA (OM33_12855).
* L-Histidinol => L-Histidine. L-Histidinol + 2 NAD+ + H2O <=> L-Histidine + 2 NADH + 2 H+ (R01158, EC 1.1.1.23). Catalysed by histidinol dehydrogenase: hisD.
* L-Leucine <=> 4-Methyl-2-oxopentanoate. L-Leucine + 2-Oxoglutarate <=> 4-Methyl-2-oxopentanoate + L-Glutamate (R01090, EC 2.6.1.42). Catalysed by branched-chain amino acid aminotransferase: OM33_01720, OM33_18940.

## Modules complete in this genome
* Valine/isoleucine biosynthesis, pyruvate => valine / 2-oxobutanoate => isoleucine (M00019)
* Serine biosynthesis, glycerate-3P => serine (M00020)
* Cysteine biosynthesis, serine => cysteine (M00021)
* Shikimate pathway, phosphoenolpyruvate + erythrose-4P => chorismate (M00022)
* Tryptophan biosynthesis, chorismate => tryptophan (M00023)
* Histidine biosynthesis, PRPP => histidine (M00026)
* Ornithine biosynthesis, glutamate => ornithine (M00028)
* Citrate cycle, first carbon oxidation, oxaloacetate => 2-oxoglutarate (M00010)
* Glycolysis, core module involving three-carbon compounds (M00002)
* PRPP biosynthesis, ribose-5P => PRPP (M00005)
* Pentose phosphate pathway, non-oxidative phase, fructose-6P => ribose-5P (M00007)
* Proline biosynthesis, glutamate => proline (M00015)
* Lysine biosynthesis, succinyl-DAP pathway, aspartate => lysine (M00016)
* Methionine biosynthesis, aspartate => homoserine => methionine (M00017)
* Threonine biosynthesis, aspartate => homoserine => threonine (M00018)
* Isoleucine biosynthesis, threonine => 2-oxobutanoate => isoleucine (M00570)
* Leucine biosynthesis, 2-oxoisovalerate => 2-oxoisocaproate (M00432)
* Arginine biosynthesis, ornithine => arginine (M00844)
